One subsystem of agita_genomic (mishakula-group/Dechloromonas_agitata_GSM), a genome-scale metabolic model of an organism or community that the file does not name: 5 reactions and 4 genes.
The model file names no subsystems; reactions are grouped by the subsystem or pathway that their identifiers have in BiGG, VMH, KEGG or MetaCyc, so a group may be only a fragment of its pathway.

reaction | equation | compartment | EC | gene rule | PMID
UDP-N-acetylmuramoyl-L-alanyl-D-glutamate:L-lysine gamma-ligase (ADP-forming) | ATP0 [agitata_c] + L-Lysine0 [agitata_c] + UDP-N-acetylmuramoyl-L-alanyl-D-glutamate0 [agitata_c] + 0.01 agitata_rxn02009_agitata_c0_agitata_c upper bound [fraction_reaction] → ADP0 [agitata_c] + H+0 [agitata_c] + Phosphate0 [agitata_c] + UDP-N-acetylmuramoyl-L-alanyl-D-glutamyl-L-lysine0 [agitata_c] | several | 6.3.2.7 | agitata_NZ_KI912532_1_1681850_1683277 | -
undecaprenyl-diphosphate phosphohydrolase | Bactoprenyl diphosphate0 [agitata_c] + H2O0 [agitata_c] + 0.01 agitata_rxn03901_agitata_c0_agitata_c upper bound [fraction_reaction] → 2 H+0 [agitata_c] + Phosphate0 [agitata_c] + Undecaprenylphosphate0 [agitata_c] | several | 3.6.1.27 | agitata_NZ_KI912532_1_1197712_1198530 | -
UDPMurAc(oyl-L-Ala-D-gamma-Glu-L-Lys-D-Ala-D-Ala):undecaprenyl-phosphate phospho-N-acetylmuramoyl-pentapeptide-transferase | UDP-N-acetylmuramoyl-L-alanyl-D-glutamyl-L-lysyl-D-alanyl-D-alanine0 [agitata_c] + Undecaprenylphosphate0 [agitata_c] + 0.01 agitata_rxn03903_agitata_c0_agitata_c upper bound [fraction_reaction] ⇌ MurAc(oyl-L-Ala-D-gamma-Glu-L-Lys-D-Ala-D-Ala)-diphospho- undecaprenol0 [agitata_c] + UMP0 [agitata_c] + 0.01 agitata_rxn03903_agitata_c0_agitata_c lower bound [fraction_reaction] | several | 2.7.8.13 | agitata_NZ_KI912532_1_1684659_1685759 | -
UDP-N-acetylmuramoyl-L-alanyl-gamma-D-glutamyl-meso-2,6-diaminopimeloyl-D-alanyl-D-alanine:undecaprenyl-phosphate phospho-N-acetylmuramoyl-pentapeptide-transferase | Undecaprenylphosphate0 [agitata_c] + UDP-N-acetylmuramoyl-L-alanyl-D-glutamyl-6arboxy-L-lysyl-D-alanyl- D-alanine0 [agitata_c] + 0.01 agitata_rxn03904_agitata_c0_agitata_c upper bound [fraction_reaction] ⇌ Undecaprenyl-diphospho-N-acetylmuramoyl-L-alanyl-D-glutamyl-meso-2-6-diaminopimeloyl-D-alanyl-D-alanine0 [agitata_c] + UMP0 [agitata_c] + 0.01 agitata_rxn03904_agitata_c0_agitata_c lower bound [fraction_reaction] | several | 2.7.8.13 | agitata_NZ_KI912532_1_1684659_1685759 | -
UDP-N-acetyl-D-glucosamine:undecaprenyl-diphospho-N-acetylmuramoyl-L-alanyl-gamma-D-glutamyl-meso-2,6-diaminopimeloyl-D-alanyl-D-alanine 4-beta-N-acetylglucosaminlytransferase | UDP-N-acetylglucosamine0 [agitata_c] + Undecaprenyl-diphospho-N-acetylmuramoyl-L-alanyl-D-glutamyl-meso-2-6-diaminopimeloyl-D-alanyl-D-alanine0 [agitata_c] + 0.01 agitata_rxn03408_agitata_c0_agitata_c upper bound [fraction_reaction] ⇌ Undecaprenyl-diphospho-N-acetylmuramoyl--N-acetylglucosamine-L-ala-D-glu-meso-2-6-diaminopimeloyl-D-ala-D-ala0 [agitata_c] + UDP0 [agitata_c] + 0.01 agitata_rxn03408_agitata_c0_agitata_c lower bound [fraction_reaction] | several | 2.4.1.227 | agitata_NZ_KI912532_1_1688276_1689331 | -

Subsystem: Peptidoglycan biosynthesis